Propanoate metabolism in Campylobacter subantarcticus LMG 24374
Subsystem of AGORA2 Campylobacter subantarcticus LMG 24374, a genome-scale metabolic model of Campylobacter subantarcticus LMG 24374, version 2.01. It holds 3 reactions and 3 genes.

- Acetoacetate + ATP + CoA => Acetoacetyl-CoA + AMP + Diphosphate in the cytosol. Acetoacetyl Coenzyme A:Acetate Coa-Transferase (EC 6.2.1.16), encoded by CSUB8521_RS01360.
- phosphate + Propanoyl-CoA => CoA + Propanoyl phosphate in the cytosol. Phosphate acetyltransferase (EC 2.3.1.8), encoded by CSUB8521_RS03390.
- ADP + Propanoyl phosphate <=> ATP + Propionate in the cytosol. Propionate kinase (EC 2.7.2.1), encoded by CSUB8521_RS03395.

Genes: CSUB8521_RS01360, CSUB8521_RS03395, CSUB8521_RS03390